One subsystem of Lactobacillus fermentum strain HFB3 (Tjmoutinho/Lactobacillus), a genome-scale metabolic model of Limosilactobacillus fermentum: 3 reactions and 3 genes.
The model file names no subsystems; reactions are grouped by the subsystem or pathway that their identifiers have in BiGG, VMH, KEGG or MetaCyc, so a group may be only a fragment of its pathway.

reaction | equation | compartment | EC | gene rule | PMID
rxn03366 | H2O + NADP + 5-(2'-Formylethyl)-4,6-dihydroxypicolinate <=> NADPH + 2 H+ + 5-(2'-Carboxyethyl)-4,6-dihydroxypicolinate | cytosol | 1.2.1.- | 1613__SBML_DOTSBML_DOT__peg.754 or 1613__SBML_DOTSBML_DOT__peg.755 | -
rxn03365 | H2O + NAD + 5-(2'-Formylethyl)-4,6-dihydroxypicolinate <=> NADH + 2 H+ + 5-(2'-Carboxyethyl)-4,6-dihydroxypicolinate | cytosol | 1.2.1.- | 1613__SBML_DOTSBML_DOT__peg.754 or 1613__SBML_DOTSBML_DOT__peg.755 | -
Indole-3-acetamide amidohydrolase | H2O + Indole-3-acetamide => NH3 + Indoleacetate | cytosol | 3.5.1.4 | 1613__SBML_DOTSBML_DOT__peg.2237 | -

Subsystem: Tryptophan metabolism